AGORA2 Escherichia coli P0298942 3: genome-scale metabolic model of Escherichia coli P0298942 3 (version 2.01)
AGORA2 reconstructs the metabolism of human-associated microbes: drafts from KBase/ModelSEED refined with the DEMETER pipeline (Heinken et al. 2023, PMID 36658342).

The model has 3210 reactions, 2620 metabolites and 924 genes. Metabolites by compartment: cytosol 1506, extracellular space 557, periplasm 557.

Subsystems (reactions, genes):
- Transport, periplasmatic: 1155, 0
- Exchange/demand reaction: 579, 104
- Glycerophospholipid metabolism: 190, 28
- Drug metabolism: 188, 5
- Fatty acid synthesis: 127, 10
- Nucleotide interconversion: 77, 47
- Reactions with no subsystem: 38, 13
- Cell wall biosynthesis: 37, 24
- Arginine and proline metabolism: 35, 30
- Glycolysis/gluconeogenesis: 33, 41
- Lipopolysaccharide biosynthesis: 30, 23
- Valine, leucine, and isoleucine metabolism: 29, 31
- Ubiquinone and other terpenoid-quinone biosynthesis: 28, 17
- Phenylalanine metabolism: 27, 29
- Pentose phosphate pathway: 26, 21
- Citric acid cycle: 25, 36
- Pyruvate metabolism: 24, 34
- Folate metabolism: 24, 19
- Pyrimidine synthesis: 23, 17
- Glycine, serine, alanine, and threonine metabolism: 22, 27
- Vitamin B12 metabolism: 20, 10
- Starch and sucrose metabolism: 20, 15
- Methionine and cysteine metabolism: 19, 21
- Peptide metabolism: 18, 8
- NAD metabolism: 18, 16
- Fructose and mannose metabolism: 18, 16
- Biotin metabolism: 17, 9
- Tyrosine metabolism: 16, 16
- Pentose and glucuronate interconversions: 16, 16
- Terpenoid backbone biosynthesis: 16, 8
- Glyoxylate and dicarboxylate metabolism: 16, 25
- Lysine metabolism: 15, 12
- Purine catabolism: 15, 16
- Vitamin B6 metabolism: 14, 14
- Thiamine metabolism: 14, 14
- Vitamin B2 metabolism: 14, 13
- Aminosugar metabolism: 13, 16
- Purine synthesis: 13, 12
- CoA synthesis: 12, 10
- Histidine metabolism: 12, 9
- Pyrimidine catabolism: 12, 7
- Propanoate metabolism: 11, 13
- Glutamate metabolism: 11, 19
- Tryptophan metabolism: 11, 13
- Galactose metabolism: 11, 11
- Fatty acid oxidation: 10, 8
- Alanine and aspartate metabolism: 10, 14
- Butanoate metabolism: 9, 10
- Heme synthesis: 9, 8
- Glutathione metabolism: 8, 13
- Urea cycle: 7, 10
- Sulfur metabolism: 7, 9
- Ascorbate and aldarate metabolism: 6, 4
- Nitrogen metabolism: 6, 3
- Unassigned: 5, 3
- Nucleotide salvage pathway: 4, 4
- Others: 4, 4
- Cholesterol metabolism: 4, 3
- Bile acid metabolism: 3, 0
- Plant polysaccharide degradation: 3, 1
- Inositol phosphate metabolism: 3, 1
- ROS detoxification: 3, 6
- Aminobenzoate degradation: 2, 2
- Beta-alanine metabolism: 2, 2
- Biosynthesis of siderophore group nonribosomal peptides: 2, 2
- Nucleotide sugar metabolism: 2, 5
- tRNA Charging: 2, 2
- Carbon fixation pathways in prokaryotes: 1, 2
- Benzoate degradation: 1, 0
- Transport, extracellular: 1, 0
- Heparan sulfate degradation: 1, 1
- Tetrahydrobiopterin metabolism: 1, 1
- Miscellaneous: 1, 2
- Squalene and cholesterol synthesis: 1, 1
- Oxidative phosphorylation: 1, 1
- Selenoamino acid metabolism: 1, 1
- Naphthalene degradation: 1, 3